The Consensus Genome-Scale Metabolic Model of Yeast (hongzhonglu/digital_cell_course): Transport [c, mm]
Organism: Saccharomyces cerevisiae S288C
15 reactions and 1 gene.

1. H2O transport, cytoplasm-mitochondrial membrane
   H2O [cytoplasm] <-> H2O [mitochondrial membrane]

2. carbon dioxide transport, cytoplasm-mitochondrial membrane
   CO2 [cytoplasm] <-> CO2 [mitochondrial membrane]

3. palmitoleoyl-CoA transport, cytoplasm-mitochondrial membrane
   palmitoleoyl-CoA(4-) [cytoplasm] <-> palmitoleoyl-CoA(4-) [mitochondrial membrane]

4. oleoyl-CoA transport, cytoplasm-mitochondrial membrane
   oleoyl-CoA [cytoplasm] <-> oleoyl-CoA [mitochondrial membrane]

5. diglyceride (1-16:0, 2-16:1) transport, mitochondrial membrane-cytoplasm
   diglyceride (1-16:0, 2-16:1) [mitochondrial membrane] <-> diglyceride (1-16:0, 2-16:1) [cytoplasm]

6. diglyceride (1-16:1, 2-16:1) transport, mitochondrial membrane-cytoplasm
   diglyceride (1-16:1, 2-16:1) [mitochondrial membrane] <-> diglyceride (1-16:1, 2-16:1) [cytoplasm]

7. diglyceride (1-18:0, 2-16:1) transport, mitochondrial membrane-cytoplasm
   diglyceride (1-18:0, 2-16:1) [mitochondrial membrane] <-> diglyceride (1-18:0, 2-16:1) [cytoplasm]

8. diglyceride (1-18:1, 2-16:1) transport, mitochondrial membrane-cytoplasm
   diglyceride (1-18:1, 2-16:1) [mitochondrial membrane] <-> diglyceride (1-18:1, 2-16:1) [cytoplasm]

9. diglyceride (1-16:0, 2-18:1) transport, mitochondrial membrane-cytoplasm
   diglyceride (1-16:0, 2-18:1) [mitochondrial membrane] <-> diglyceride (1-16:0, 2-18:1) [cytoplasm]

10. diglyceride (1-16:1, 2-18:1) transport, mitochondrial membrane-cytoplasm
   diglyceride (1-16:1, 2-18:1) [mitochondrial membrane] <-> diglyceride (1-16:1, 2-18:1) [cytoplasm]

11. palmitate transport, mitochondrial membrane-cytoplasm
   palmitate [mitochondrial membrane] <-> palmitate [cytoplasm]

12. stearate transport, mitochondrial membrane-cytoplasm
   stearate [mitochondrial membrane] <-> stearate [cytoplasm]

13. coenzyme A transport, mitochondrial membrane-cytoplasm
   CoA [mitochondrial membrane] <-> CoA [cytoplasm]
   Genes: LEU5 [YHR002W]

14. phosphatidylglycerol transport
   phosphatidylglycerol backbone [mitochondrial membrane] -> phosphatidylglycerol backbone [cytoplasm]
   Note: pseudo-reaction part of the SLIMEr formalism (PR #112); units in mg/gDWh

15. cardiolipin transport
   cardiolipin backbone [mitochondrial membrane] -> cardiolipin backbone [cytoplasm]
   Note: pseudo-reaction part of the SLIMEr formalism (PR #112); units in mg/gDWh